# Metabolic pathways - Ruminococcus sp. SR1/5 (part 2 of 5)
KEGG pathway rum01100
Organism: Ruminococcus sp. SR1/5 (Prokaryotes > Bacteria > Clostridia > Ruminococcus)
Genes are placed on KEGG's reference pathway by orthology. The organism may not use every step.
Only part of this genome's gene assignments is listed here.

Thiamine salvage pathway, HMP/HET => TMP (module M00899, complete in this genome):
2. New starting compound: 4-Amino-5-hydroxymethyl-2-methylpyrimidine <=> 4-Amino-2-methyl-5-(phosphooxymethyl)pyrimidine. ATP + 4-Amino-5-hydroxymethyl-2-methylpyrimidine <=> ADP + 4-Amino-2-methyl-5-(phosphooxymethyl)pyrimidine (R03471, EC 2.7.1.49). Catalysed by hydroxymethylpyrimidine/phosphomethylpyrimidine kinase: CK1_08250.
3. 4-Amino-2-methyl-5-(phosphooxymethyl)pyrimidine <=> 4-Amino-5-hydroxymethyl-2-methylpyrimidine diphosphate. ATP + 4-Amino-2-methyl-5-(phosphooxymethyl)pyrimidine <=> ADP + 4-Amino-5-hydroxymethyl-2-methylpyrimidine diphosphate (R04509, EC 2.7.4.7). Catalysed by hydroxymethylpyrimidine/phosphomethylpyrimidine kinase: CK1_08250.
4. 4-Amino-5-hydroxymethyl-2-methylpyrimidine diphosphate + 4-Methyl-5-(2-phosphooxyethyl)thiazole <=> Thiamin monophosphate. 4-Amino-5-hydroxymethyl-2-methylpyrimidine diphosphate + 4-Methyl-5-(2-phosphooxyethyl)thiazole <=> Diphosphate + Thiamin monophosphate (R03223, EC 2.5.1.3). Catalysed by thiamine-phosphate pyrophosphorylase: CK1_25280.

Serine biosynthesis, glycerate-3P => serine (module M00020, complete in this genome):
1. 3-Phospho-D-glycerate <=> 3-Phosphonooxypyruvate. 3-Phospho-D-glycerate + NAD+ <=> 3-Phosphonooxypyruvate + NADH + H+ (R01513, EC 1.1.1.95). Catalysed by D-3-phosphoglycerate dehydrogenase / 2-oxoglutarate reductase: CK1_35880.
2. 3-Phosphonooxypyruvate <=> O-Phospho-L-serine. O-Phospho-L-serine + 2-Oxoglutarate <=> 3-Phosphonooxypyruvate + L-Glutamate (R04173, EC 2.6.1.52). Catalysed by phosphoserine aminotransferase: CK1_35900.
3. O-Phospho-L-serine <=> L-Serine. O-Phospho-L-serine + H2O <=> L-Serine + Orthophosphate (R00582, EC 3.1.3.3). Catalysed by phosphoserine / homoserine phosphotransferase: CK1_05320.

Proline biosynthesis, glutamate => proline (module M00015, complete in this genome):
1. L-Glutamate <=> L-Glutamyl 5-phosphate. ATP + L-Glutamate <=> ADP + L-Glutamyl 5-phosphate (R00239, EC 2.7.2.11). Catalysed by glutamate 5-kinase: CK1_06980.
2. L-Glutamyl 5-phosphate <=> L-Glutamate 5-semialdehyde. L-Glutamate 5-semialdehyde + Orthophosphate + NADP+ <=> L-Glutamyl 5-phosphate + NADPH + H+ (R03313, EC 1.2.1.41). Catalysed by glutamate-5-semialdehyde dehydrogenase: CK1_07000.
3. L-Glutamate 5-semialdehyde <=> (S)-1-Pyrroline-5-carboxylate. L-Glutamate 5-semialdehyde <=> (S)-1-Pyrroline-5-carboxylate + H2O (R03314). Non-enzymatic.
4. (S)-1-Pyrroline-5-carboxylate <=> L-Proline. L-Proline + NADP+ <=> (S)-1-Pyrroline-5-carboxylate + NADPH + H+ (R01251, EC 1.5.1.2). Catalysed by pyrroline-5-carboxylate reductase: CK1_38620.

Phosphatidylethanolamine (PE) biosynthesis, PA => PS => PE (module M00093, complete in this genome):
1. Phosphatidate <=> CDP-diacylglycerol. CTP + Phosphatidate <=> Diphosphate + CDP-diacylglycerol (R01799, EC 2.7.7.41). Catalysed by phosphatidate cytidylyltransferase: CK1_31090.
2. CDP-diacylglycerol <=> Phosphatidylserine. CDP-diacylglycerol + L-Serine <=> CMP + Phosphatidylserine (R01800, EC 2.7.8.8). Catalysed by CDP-diacylglycerol---serine O-phosphatidyltransferase: CK1_33640.
3. Phosphatidylserine <=> Phosphatidylethanolamine. Phosphatidylserine <=> Phosphatidylethanolamine + CO2 (R02055, EC 4.1.1.65). Catalysed by phosphatidylserine decarboxylase: CK1_33650.

Arginine biosynthesis, ornithine => arginine (module M00844, complete in this genome):
1. Carbamoyl phosphate + L-Ornithine <=> L-Citrulline. Carbamoyl phosphate + L-Ornithine <=> Orthophosphate + L-Citrulline (R01398, EC 2.1.3.3). Catalysed by ornithine carbamoyltransferase: CK1_30330.
2. L-Citrulline + L-Aspartate <=> N-(L-Arginino)succinate. ATP + L-Citrulline + L-Aspartate <=> AMP + Diphosphate + N-(L-Arginino)succinate (R01954, EC 6.3.4.5). Catalysed by argininosuccinate synthase: CK1_21300.
3. N-(L-Arginino)succinate <=> L-Arginine + Fumarate. N-(L-Arginino)succinate <=> Fumarate + L-Arginine (R01086, EC 4.3.2.1). Catalysed by argininosuccinate lyase: CK1_17860.

Glycogen biosynthesis, glucose-1P => glycogen/starch (module M00854, complete in this genome):
1. D-Glucose 1-phosphate <=> UDP-glucose. Reaction R00289.
2. UDP-glucose <=> Amylose. Reaction R00292.
3. From the substrate of step 1: D-Glucose 1-phosphate <=> ADP-glucose. ATP + D-Glucose 1-phosphate <=> Diphosphate + ADP-glucose (R00948, EC 2.7.7.27). Catalysed by glucose-1-phosphate adenylyltransferase: CK1_17000, CK1_17010, CK1_17780, CK1_17790.
4. ADP-glucose <=> Amylose. ADP-glucose + Amylose <=> ADP + Amylose (R02421, EC 2.4.1.21). Catalysed by starch synthase: CK1_02060.
5. Amylose <=> Starch (R02110, EC 2.4.1.18). Catalysed by 1,4-alpha-glucan branching enzyme: CK1_35850.

Cysteine biosynthesis, serine => cysteine (module M00021, complete in this genome):
1. L-Serine <=> O-Acetyl-L-serine. L-Serine + Acetyl-CoA <=> O-Acetyl-L-serine + CoA (R00586, EC 2.3.1.30). Catalysed by serine O-acetyltransferase: CK1_00280.
2. O-Acetyl-L-serine + Hydrogen sulfide <=> L-Cysteine. O-Acetyl-L-serine + Hydrogen sulfide <=> L-Cysteine + Acetate (R00897, EC 2.5.1.47). Catalysed by cysteine synthase: CK1_24880.

Phosphate acetyltransferase-acetate kinase pathway, acetyl-CoA => acetate (module M00579, complete in this genome):
1. Acetyl-CoA <=> Acetyl phosphate. Acetyl-CoA + Orthophosphate <=> CoA + Acetyl phosphate (R00230, EC 2.3.1.8). Catalysed by phosphate acetyltransferase: CK1_12040.
2. Acetyl phosphate <=> Acetate. ATP + Acetate <=> ADP + Acetyl phosphate (R00315, EC 2.7.2.1). Catalysed by acetate kinase: CK1_12030.

Tetrahydrofolate biosynthesis, GTP => THF (module M00126, partly present):
1. GTP <=> Formamidopyrimidine nucleoside triphosphate. GTP + H2O <=> Formamidopyrimidine nucleoside triphosphate (R00428, EC 3.5.4.16). Catalysed by GTP cyclohydrolase IA: CK1_08060.
2. Formamidopyrimidine nucleoside triphosphate <=> 2,5-Diaminopyrimidine nucleoside triphosphate. Formamidopyrimidine nucleoside triphosphate + H2O <=> 2,5-Diaminopyrimidine nucleoside triphosphate + Formate (R05046, EC 3.5.4.16). Catalysed by GTP cyclohydrolase IA: CK1_08060.
3. 2,5-Diaminopyrimidine nucleoside triphosphate <=> 2,5-Diamino-6-(5'-triphosphoryl-3',4'-trihydroxy-2'-oxopentyl)-amino-4-oxopyrimidine (R05048, EC 3.5.4.16). Catalysed by GTP cyclohydrolase IA: CK1_08060.
4. 2,5-Diamino-6-(5'-triphosphoryl-3',4'-trihydroxy-2'-oxopentyl)-amino-4-oxopyrimidine <=> 7,8-Dihydroneopterin 3'-triphosphate. 7,8-Dihydroneopterin 3'-triphosphate + H2O <=> 2,5-Diamino-6-(5'-triphosphoryl-3',4'-trihydroxy-2'-oxopentyl)-amino-4-oxopyrimidine (R04639, EC 3.5.4.16). Catalysed by GTP cyclohydrolase IA: CK1_08060.
5. 7,8-Dihydroneopterin 3'-triphosphate <=> Dihydroneopterin phosphate. Reaction R04638.
6. Dihydroneopterin phosphate <=> 7,8-Dihydroneopterin. Reaction R04621.
7. 7,8-Dihydroneopterin <=> 6-(Hydroxymethyl)-7,8-dihydropterin. 7,8-Dihydroneopterin <=> Glycolaldehyde + 6-(Hydroxymethyl)-7,8-dihydropterin (R03504, EC 4.1.2.25). Catalysed by dihydroneopterin aldolase / 2-amino-4-hydroxy-6-hydroxymethyldihydropteridine diphosphokinase: CK1_08030.
8. 6-(Hydroxymethyl)-7,8-dihydropterin <=> 6-Hydroxymethyl-7,8-dihydropterin diphosphate. ATP + 6-(Hydroxymethyl)-7,8-dihydropterin <=> AMP + 6-Hydroxymethyl-7,8-dihydropterin diphosphate (R03503, EC 2.7.6.3). Catalysed by dihydroneopterin aldolase / 2-amino-4-hydroxy-6-hydroxymethyldihydropteridine diphosphokinase: CK1_08030.
9. From the product of step 7: 6-(Hydroxymethyl)-7,8-dihydropterin <=> Dihydropteroate. 6-(Hydroxymethyl)-7,8-dihydropterin + 4-Aminobenzoate <=> Dihydropteroate + H2O (R03066, EC 2.5.1.15). Catalysed by dihydropteroate synthase: CK1_08040.
10. From the product of step 8: 6-Hydroxymethyl-7,8-dihydropterin diphosphate <=> Dihydropteroate. 6-Hydroxymethyl-7,8-dihydropterin diphosphate + 4-Aminobenzoate <=> Diphosphate + Dihydropteroate (R03067, EC 2.5.1.15). Catalysed by dihydropteroate synthase: CK1_08040.
11. Dihydropteroate <=> Dihydrofolate. ATP + Dihydropteroate + L-Glutamate <=> ADP + Orthophosphate + Dihydrofolate (R02237, EC 6.3.2.12, 6.3.2.17). Catalysed by dihydrofolate synthase / folylpolyglutamate synthase: CK1_18440, CK1_32570.
12. Dihydrofolate <=> Tetrahydrofolate. Tetrahydrofolate + NAD+ <=> Dihydrofolate + NADH + H+ (R00936, EC 1.5.1.3). Catalysed by dihydrofolate reductase: CK1_00420. Alternatively: Tetrahydrofolate + NADP+ <=> Dihydrofolate + NADPH + H+ (R00939, EC 1.5.1.3). Catalysed by dihydrofolate reductase: CK1_00420.

Cobalamin biosynthesis, anaerobic, uroporphyrinogen III => sirohydrochlorin => cobyrinate a,c-diamide (module M00924, partly present):
1. Uroporphyrinogen III <=> Precorrin 2. 2 S-Adenosyl-L-methionine + Uroporphyrinogen III <=> 2 S-Adenosyl-L-homocysteine + Precorrin 2 (R03194, EC 2.1.1.107). Catalysed by uroporphyrinogen III methyltransferase / synthase: CK1_12310.
2. Precorrin 2 <=> Sirohydrochlorin. Precorrin 2 + NAD+ <=> Sirohydrochlorin + NADH + H+ (R03947, EC 1.3.1.76). Catalysed by precorrin-2 dehydrogenase: CK1_12340.
3. Sirohydrochlorin <=> Cobalt-sirohydrochlorin. Sirohydrochlorin + Cobalt ion <=> Cobalt-sirohydrochlorin + 2 H+ (R05807, EC 4.99.1.3). Catalysed by sirohydrochlorin cobaltochelatase: CK1_12360, CK1_20920.
4. Cobalt-sirohydrochlorin <=> Cobalt-factor III. Cobalt-sirohydrochlorin + S-Adenosyl-L-methionine <=> Cobalt-factor III + S-Adenosyl-L-homocysteine (R05808, EC 2.1.1.151). Catalysed by precorrin-2/cobalt-factor-2 C20-methyltransferase: CK1_06500.
5. Cobalt-factor III <=> Cobalt-precorrin 4. S-Adenosyl-L-methionine + Cobalt-factor III + Reduced acceptor <=> S-Adenosyl-L-homocysteine + Cobalt-precorrin 4 + Acceptor (R11580, EC 2.1.1.272). Catalysed by precorrin-3B C17-methyltransferase / cobalt-factor III methyltransferase: CK1_06540.
6. Cobalt-precorrin 4 <=> Cobalt-precorrin 5A. Cobalt-precorrin 4 + S-Adenosyl-L-methionine <=> Cobalt-precorrin 5A + S-Adenosyl-L-homocysteine (R05810, EC 2.1.1.271). Catalysed by precorrin-4/cobalt-precorrin-4 C11-methyltransferase: CK1_06510.
7. Cobalt-precorrin 5A <=> Cobalt-precorrin 5B. Cobalt-precorrin 5A + H2O <=> Cobalt-precorrin 5B + Acetaldehyde (R07772, EC 3.7.1.12). Catalysed by cobalt-precorrin 5A hydrolase: CK1_06520.
8. Cobalt-precorrin 5B <=> Cobalt-precorrin 6. Cobalt-precorrin 5B + S-Adenosyl-L-methionine <=> Cobalt-precorrin 6 + S-Adenosyl-L-homocysteine (R07773, EC 2.1.1.195). Catalysed by cobalt-precorrin-5B (C1)-methyltransferase: CK1_06490.
9. Cobalt-precorrin 6 <=> Cobalt-dihydro-precorrin 6. Reaction R05812.
10. Cobalt-dihydro-precorrin 6 <=> Cobalt-precorrin 7. Cobalt-dihydro-precorrin 6 + S-Adenosyl-L-methionine <=> Cobalt-precorrin 7 + S-Adenosyl-L-homocysteine + CO2 (R07774, EC 2.1.1.196). Catalysed by precorrin-6B C5,15-methyltransferase / cobalt-precorrin-6B C5,C15-methyltransferase: CK1_06550.
11. Cobalt-precorrin 7 <=> Cobalt-precorrin 8. Cobalt-precorrin 7 + S-Adenosyl-L-methionine <=> Cobalt-precorrin 8 + S-Adenosyl-L-homocysteine (R07775, EC 2.1.1.289). Catalysed by precorrin-6B C5,15-methyltransferase / cobalt-precorrin-6B C5,C15-methyltransferase: CK1_06550.
12. Cobalt-precorrin 8 <=> Cobyrinate (R05814, EC 5.4.99.60). Catalysed by precorrin-8X/cobalt-precorrin-8 methylmutase: CK1_06600.
13. Cobyrinate <=> Cob(II)yrinate a,c diamide. Reaction R05815.

De novo purine biosynthesis, PRPP + glutamine => IMP (module M00048, partly present):
1. 5-Phospho-alpha-D-ribose 1-diphosphate + L-Glutamine <=> 5-Phosphoribosylamine. 5-Phosphoribosylamine + Diphosphate + L-Glutamate <=> L-Glutamine + 5-Phospho-alpha-D-ribose 1-diphosphate + H2O (R01072, EC 2.4.2.14). Catalysed by amidophosphoribosyltransferase: CK1_08230, CK1_18150.
2. 5-Phosphoribosylamine <=> 5'-Phosphoribosylglycinamide. ATP + 5-Phosphoribosylamine + Glycine <=> ADP + Orthophosphate + 5'-Phosphoribosylglycinamide (R04144, EC 6.3.4.13). Catalysed by phosphoribosylamine---glycine ligase: CK1_20140.
3. 5'-Phosphoribosylglycinamide <=> 5'-Phosphoribosyl-N-formylglycinamide. 10-Formyltetrahydrofolate + 5'-Phosphoribosylglycinamide <=> Tetrahydrofolate + 5'-Phosphoribosyl-N-formylglycinamide (R04325, EC 2.1.2.2). Catalysed by phosphoribosylglycinamide formyltransferase 1: CK1_20120.
4. 5'-Phosphoribosyl-N-formylglycinamide <=> 2-(Formamido)-N1-(5'-phosphoribosyl)acetamidine. ATP + 5'-Phosphoribosyl-N-formylglycinamide + L-Glutamine + H2O <=> ADP + Orthophosphate + 2-(Formamido)-N1-(5'-phosphoribosyl)acetamidine + L-Glutamate (R04463, EC 6.3.5.3). Catalysed by phosphoribosylformylglycinamidine synthase: CK1_33410.
5. 2-(Formamido)-N1-(5'-phosphoribosyl)acetamidine <=> Aminoimidazole ribotide. ATP + 2-(Formamido)-N1-(5'-phosphoribosyl)acetamidine <=> ADP + Orthophosphate + Aminoimidazole ribotide (R04208, EC 6.3.3.1). Catalysed by phosphoribosylformylglycinamidine cyclo-ligase: CK1_20110.
6. Aminoimidazole ribotide <=> 5-Carboxyamino-1-(5-phospho-D-ribosyl)imidazole. Reaction R07404.
7. 5-Carboxyamino-1-(5-phospho-D-ribosyl)imidazole <=> 1-(5-Phospho-D-ribosyl)-5-amino-4-imidazolecarboxylate (R07405, EC 5.4.99.18). Catalysed by 5-(carboxyamino)imidazole ribonucleotide mutase: CK1_20100.
8. 1-(5-Phospho-D-ribosyl)-5-amino-4-imidazolecarboxylate <=> 1-(5'-Phosphoribosyl)-5-amino-4-(N-succinocarboxamide)-imidazole. ATP + 1-(5-Phospho-D-ribosyl)-5-amino-4-imidazolecarboxylate + L-Aspartate <=> ADP + Orthophosphate + 1-(5'-Phosphoribosyl)-5-amino-4-(N-succinocarboxamide)-imidazole (R04591, EC 6.3.2.6). Catalysed by phosphoribosylaminoimidazole-succinocarboxamide synthase: CK1_36450.
9. 1-(5'-Phosphoribosyl)-5-amino-4-(N-succinocarboxamide)-imidazole <=> 1-(5'-Phosphoribosyl)-5-amino-4-imidazolecarboxamide. 1-(5'-Phosphoribosyl)-5-amino-4-(N-succinocarboxamide)-imidazole <=> Fumarate + 1-(5'-Phosphoribosyl)-5-amino-4-imidazolecarboxamide (R04559, EC 4.3.2.2). Catalysed by adenylosuccinate lyase: CK1_35310.
10. 1-(5'-Phosphoribosyl)-5-amino-4-imidazolecarboxamide <=> 1-(5'-Phosphoribosyl)-5-formamido-4-imidazolecarboxamide. 10-Formyltetrahydrofolate + 1-(5'-Phosphoribosyl)-5-amino-4-imidazolecarboxamide <=> Tetrahydrofolate + 1-(5'-Phosphoribosyl)-5-formamido-4-imidazolecarboxamide (R04560, EC 2.1.2.3). Catalysed by phosphoribosylaminoimidazolecarboxamide formyltransferase / IMP cyclohydrolase: CK1_00700.
11. 1-(5'-Phosphoribosyl)-5-formamido-4-imidazolecarboxamide <=> IMP. IMP + H2O <=> 1-(5'-Phosphoribosyl)-5-formamido-4-imidazolecarboxamide (R01127, EC 3.5.4.10). Catalysed by phosphoribosylaminoimidazolecarboxamide formyltransferase / IMP cyclohydrolase: CK1_00700; IMP cyclohydrolase: CK1_00690.

Riboflavin biosynthesis, plants and bacteria, GTP => riboflavin/FMN/FAD (module M00125, partly present):
1. GTP <=> 2,5-Diamino-6-(5-phospho-D-ribosylamino)pyrimidin-4(3H)-one. GTP + 4 H2O <=> Formate + 2,5-Diamino-6-(5-phospho-D-ribosylamino)pyrimidin-4(3H)-one + 2 Orthophosphate (R00425, EC 3.5.4.25). Catalysed by 3,4-dihydroxy 2-butanone 4-phosphate synthase / GTP cyclohydrolase II: CK1_04890.
2. 2,5-Diamino-6-(5-phospho-D-ribosylamino)pyrimidin-4(3H)-one <=> 5-Amino-6-(5'-phosphoribosylamino)uracil. 2,5-Diamino-6-(5-phospho-D-ribosylamino)pyrimidin-4(3H)-one + H2O <=> 5-Amino-6-(5'-phosphoribosylamino)uracil + Ammonia (R03459, EC 3.5.4.26). Catalysed by diaminohydroxyphosphoribosylaminopyrimidine deaminase / 5-amino-6-(5-phosphoribosylamino)uracil reductase: CK1_04860.
3. 5-Amino-6-(5'-phosphoribosylamino)uracil <=> 5-Amino-6-(5'-phospho-D-ribitylamino)uracil. 5-Amino-6-(5'-phospho-D-ribitylamino)uracil + NADP+ <=> 5-Amino-6-(5'-phosphoribosylamino)uracil + NADPH + H+ (R03458, EC 1.1.1.193). Catalysed by diaminohydroxyphosphoribosylaminopyrimidine deaminase / 5-amino-6-(5-phosphoribosylamino)uracil reductase: CK1_04860.
4. 5-Amino-6-(5'-phospho-D-ribitylamino)uracil <=> 5-Amino-6-(1-D-ribitylamino)uracil. Reaction R07280.
5. New starting compound: D-Ribulose 5-phosphate <=> L-3,4-Dihydroxybutan-2-one 4-phosphate. D-Ribulose 5-phosphate <=> L-3,4-Dihydroxybutan-2-one 4-phosphate + Formate (R07281, EC 4.1.99.12). Catalysed by 3,4-dihydroxy 2-butanone 4-phosphate synthase / GTP cyclohydrolase II: CK1_04890.
6. 5-Amino-6-(1-D-ribitylamino)uracil + L-3,4-Dihydroxybutan-2-one 4-phosphate <=> 6,7-Dimethyl-8-(D-ribityl)lumazine. 5-Amino-6-(1-D-ribitylamino)uracil + L-3,4-Dihydroxybutan-2-one 4-phosphate <=> 6,7-Dimethyl-8-(D-ribityl)lumazine + 2 H2O + Orthophosphate (R04457, EC 2.5.1.78). Catalysed by 6,7-dimethyl-8-ribityllumazine synthase: CK1_04900.
7. 6,7-Dimethyl-8-(D-ribityl)lumazine <=> Riboflavin. 2 6,7-Dimethyl-8-(D-ribityl)lumazine <=> Riboflavin + 5-Amino-6-(1-D-ribitylamino)uracil (R00066, EC 2.5.1.9). Catalysed by riboflavin synthase: CK1_04880.
8. Riboflavin <=> FMN. ATP + Riboflavin <=> ADP + FMN (R00549, EC 2.7.1.26). Catalysed by riboflavin kinase / FMN adenylyltransferase: CK1_18830.
9. FMN <=> FAD. ATP + FMN <=> Diphosphate + FAD (R00161, EC 2.7.7.2). Catalysed by riboflavin kinase / FMN adenylyltransferase: CK1_18830.

Pentose phosphate pathway (Pentose phosphate cycle) (module M00004, partly present):
1. beta-D-Glucose 6-phosphate <=> D-Glucono-1,5-lactone 6-phosphate. Reaction R02736 or R10907.
2. D-Glucono-1,5-lactone 6-phosphate <=> 6-Phospho-D-gluconate. D-Glucono-1,5-lactone 6-phosphate + H2O <=> 6-Phospho-D-gluconate (R02035, EC 3.1.1.31). Catalysed by 6-phosphogluconolactonase: CK1_12280.
3. 6-Phospho-D-gluconate <=> D-Ribulose 5-phosphate. Reaction R01528 or R10221.
4. D-Ribulose 5-phosphate <=> D-Xylulose 5-phosphate. Reaction R01529 (CK1_22650), as in step 4 of module M00007.
5. From the product of step 3: D-Ribulose 5-phosphate <=> D-Ribose 5-phosphate. Reaction R01056 (CK1_36120), as in step 5 of module M00007.
6. D-Ribose 5-phosphate + D-Xylulose 5-phosphate <=> Sedoheptulose 7-phosphate + D-Glyceraldehyde 3-phosphate. Reaction R01641 (CK1_17260, CK1_17270), as in step 3 of module M00007.
7. Sedoheptulose 7-phosphate + D-Glyceraldehyde 3-phosphate <=> D-Erythrose 4-phosphate + D-Fructose 6-phosphate. Reaction R08575 (CK1_17250), as in step 2 of module M00007.
8. D-Erythrose 4-phosphate + D-Xylulose 5-phosphate <=> D-Fructose 6-phosphate + D-Glyceraldehyde 3-phosphate. Reaction R01067 (CK1_17260, CK1_17270), as in step 1 of module M00007.
9. D-Fructose 6-phosphate <=> alpha-D-Glucose 6-phosphate. Reaction R13199 (CK1_11290), as in step 2 of module M00001.
10. alpha-D-Glucose 6-phosphate <=> beta-D-Glucose 6-phosphate (R02739, EC 5.3.1.9). Catalysed by glucose-6-phosphate isomerase: CK1_11290.

Lysine biosynthesis, succinyl-DAP pathway, aspartate => lysine (module M00016, partly present):
1. L-Aspartate <=> 4-Phospho-L-aspartate. Reaction R00480 (CK1_19250, CK1_24230), as in step 1 of module M00018.
2. 4-Phospho-L-aspartate <=> L-Aspartate 4-semialdehyde. Reaction R02291 (CK1_17870), as in step 2 of module M00018.
3. L-Aspartate 4-semialdehyde <=> (2S,4S)-4-Hydroxy-2,3,4,5-tetrahydrodipicolinate. L-Aspartate 4-semialdehyde + Pyruvate <=> (2S,4S)-4-Hydroxy-2,3,4,5-tetrahydrodipicolinate + H2O (R10147, EC 4.3.3.7). Catalysed by 4-hydroxy-tetrahydrodipicolinate synthase: CK1_24390.
4. (2S,4S)-4-Hydroxy-2,3,4,5-tetrahydrodipicolinate <=> 2,3,4,5-Tetrahydrodipicolinate. 2,3,4,5-Tetrahydrodipicolinate + NAD+ + H2O <=> (2S,4S)-4-Hydroxy-2,3,4,5-tetrahydrodipicolinate + NADH + H+ (R04198, EC 1.17.1.8). Catalysed by 4-hydroxy-tetrahydrodipicolinate reductase: CK1_24380. Alternatively: 2,3,4,5-Tetrahydrodipicolinate + NADP+ + H2O <=> (2S,4S)-4-Hydroxy-2,3,4,5-tetrahydrodipicolinate + NADPH + H+ (R04199, EC 1.17.1.8). Catalysed by 4-hydroxy-tetrahydrodipicolinate reductase: CK1_24380.
5. 2,3,4,5-Tetrahydrodipicolinate <=> N-Succinyl-2-L-amino-6-oxoheptanedioate. Reaction R04365.
6. N-Succinyl-2-L-amino-6-oxoheptanedioate <=> N-Succinyl-LL-2,6-diaminoheptanedioate. N-Succinyl-LL-2,6-diaminoheptanedioate + 2-Oxoglutarate <=> N-Succinyl-2-L-amino-6-oxoheptanedioate + L-Glutamate (R04475, EC 2.6.1.17). Catalysed by acetylornithine/N-succinyldiaminopimelate aminotransferase: CK1_21260.
7. N-Succinyl-LL-2,6-diaminoheptanedioate <=> LL-2,6-Diaminoheptanedioate. N-Succinyl-LL-2,6-diaminoheptanedioate + H2O <=> Succinate + LL-2,6-Diaminoheptanedioate (R02734, EC 3.5.1.18). Catalysed by succinyl-diaminopimelate desuccinylase: CK1_38700.
8. LL-2,6-Diaminoheptanedioate <=> meso-2,6-Diaminoheptanedioate (R02735, EC 5.1.1.7). Catalysed by diaminopimelate epimerase: CK1_22910.
9. meso-2,6-Diaminoheptanedioate <=> L-Lysine. Reaction R00451.

Methionine biosynthesis, aspartate => homoserine => methionine (module M00017, partly present):
1. L-Aspartate <=> 4-Phospho-L-aspartate. Reaction R00480 (CK1_19250, CK1_24230), as in step 1 of module M00018.
2. 4-Phospho-L-aspartate <=> L-Aspartate 4-semialdehyde. Reaction R02291 (CK1_17870), as in step 2 of module M00018.
3. L-Aspartate 4-semialdehyde <=> L-Homoserine. Reaction R01773 (CK1_24240), as in step 3 of module M00018. Alternatively: Reaction R01775 (CK1_24240), as in step 3 of module M00018.
4. L-Homoserine <=> O-Succinyl-L-homoserine. Succinyl-CoA + L-Homoserine <=> CoA + O-Succinyl-L-homoserine (R01777, EC 2.3.1.46). Catalysed by homoserine O-succinyltransferase/O-acetyltransferase: CK1_05530.
5. O-Succinyl-L-homoserine <=> L-Cystathionine. Reaction R03260.
6. From the product of step 3: L-Homoserine <=> O-Phospho-L-homoserine. Reaction R01771 (CK1_05320), as in step 4 of module M00018.
7. O-Phospho-L-homoserine <=> L-Cystathionine. Reaction R13363.
8. L-Cystathionine <=> L-Homocysteine. L-Cystathionine + H2O <=> L-Homocysteine + Ammonia + Pyruvate (R01286, EC 4.4.1.13). Catalysed by cysteine-S-conjugate beta-lyase: CK1_38680, CK1_38690.
9. L-Homocysteine <=> L-Methionine. 5-Methyltetrahydrofolate + L-Homocysteine <=> Tetrahydrofolate + L-Methionine (R00946, EC 2.1.1.13). Catalysed by 5-methyltetrahydrofolate--homocysteine methyltransferase: CK1_17470.

Reductive acetyl-CoA pathway (Wood-Ljungdahl pathway) (module M00377, partly present):
1. CO2 <=> CO. CO + H2O + 2 Oxidized ferredoxin <=> CO2 + 2 Reduced ferredoxin + 2 H+ (R07157, EC 1.2.7.4). Catalysed by anaerobic carbon-monoxide dehydrogenase catalytic subunit: CK1_12690.
2. From the substrate of step 1: CO2 <=> Formate. Reaction R00134 or R12754.
3. Formate + Tetrahydrofolate <=> 10-Formyltetrahydrofolate. Tetrahydrofolate + Formate + ATP <=> ADP + Orthophosphate + 10-Formyltetrahydrofolate (R00943, EC 6.3.4.3). Catalysed by formate--tetrahydrofolate ligase: CK1_12610, CK1_37300.
4. 10-Formyltetrahydrofolate <=> 5,10-Methenyltetrahydrofolate. 5,10-Methenyltetrahydrofolate + H2O <=> 10-Formyltetrahydrofolate + H+ (R01655, EC 3.5.4.9). Catalysed by methylenetetrahydrofolate dehydrogenase (NADP+) / methenyltetrahydrofolate cyclohydrolase: CK1_12580.
5. 5,10-Methenyltetrahydrofolate <=> 5,10-Methylenetetrahydrofolate. 5,10-Methylenetetrahydrofolate + NADP+ <=> 5,10-Methenyltetrahydrofolate + NADPH (R01220, EC 1.5.1.5). Catalysed by methylenetetrahydrofolate dehydrogenase (NADP+) / methenyltetrahydrofolate cyclohydrolase: CK1_12580.
6. 5,10-Methylenetetrahydrofolate <=> 5-Methyltetrahydrofolate. 5-Methyltetrahydrofolate + NAD+ <=> 5,10-Methylenetetrahydrofolate + NADH + H+ (R07168, EC 1.5.1.54). Catalysed by methylenetetrahydrofolate reductase (NADH): CK1_12730, CK1_23530.
7. CO + 5-Methyltetrahydrofolate => Tetrahydrofolate + Acetyl-CoA. 5-Methyltetrahydrofolate + Co(I) corrinoid protein + H+ <=> Methyl-Co(III) corrinoid protein + Tetrahydrofolate (R02289, EC 2.1.1.258). Catalysed by 5-methyltetrahydrofolate corrinoid/iron sulfur protein methyltransferase: CK1_05540, CK1_12640, CK1_29210. Then: Acetyl-CoA + Co(I) corrinoid protein + H+ <=> CO + Methyl-Co(III) corrinoid protein + CoA (R08433). Alternatively: Tetrahydrofolate + Acetyl-CoA <=> 5-Methyltetrahydrofolate + CoA + CO (R10243, EC 2.1.1.258). Catalysed by acetyl-CoA decarbonylase/synthase, CODH/ACS complex subunit delta: CK1_12660; acetyl-CoA decarbonylase/synthase, CODH/ACS complex subunit gamma: CK1_12650; 5-methyltetrahydrofolate corrinoid/iron sulfur protein methyltransferase: CK1_05540, CK1_12640, CK1_29210.

Heme biosynthesis, plants and bacteria, glutamate => heme (module M00121, partly present):
1. L-Glutamate <=> L-Glutamyl-tRNA(Glu). tRNA(Glu) + L-Glutamate + ATP <=> L-Glutamyl-tRNA(Glu) + Diphosphate + AMP (R05578, EC 6.1.1.17). Catalysed by glutamyl-tRNA synthetase: CK1_01620.
2. L-Glutamyl-tRNA(Glu) <=> (S)-4-Amino-5-oxopentanoate. L-Glutamyl-tRNA(Glu) + NADPH + H+ <=> (S)-4-Amino-5-oxopentanoate + tRNA(Glu) + NADP+ (R04109, EC 1.2.1.70). Catalysed by glutamyl-tRNA reductase: CK1_12350.
3. (S)-4-Amino-5-oxopentanoate <=> 5-Aminolevulinate. 5-Aminolevulinate <=> (S)-4-Amino-5-oxopentanoate (R02272, EC 5.4.3.8). Catalysed by glutamate-1-semialdehyde 2,1-aminomutase: CK1_12290.
4. 5-Aminolevulinate <=> Porphobilinogen. 2 5-Aminolevulinate <=> Porphobilinogen + 2 H2O (R00036, EC 4.2.1.24). Catalysed by porphobilinogen synthase: CK1_12300.
5. Porphobilinogen <=> Hydroxymethylbilane. 4 Porphobilinogen + H2O <=> Hydroxymethylbilane + 4 Ammonia (R00084, EC 2.5.1.61). Catalysed by hydroxymethylbilane synthase: CK1_12320.
6. Hydroxymethylbilane <=> Uroporphyrinogen III. Hydroxymethylbilane <=> Uroporphyrinogen III + H2O (R03165, EC 4.2.1.75). Catalysed by uroporphyrinogen III methyltransferase / synthase: CK1_12310.
7. Uroporphyrinogen III <=> Coproporphyrinogen III. Uroporphyrinogen III <=> Coproporphyrinogen III + 4 CO2 (R03197, EC 4.1.1.37). Catalysed by uroporphyrinogen decarboxylase: CK1_29190, CK1_29220.
8. Coproporphyrinogen III <=> Protoporphyrinogen IX. Reaction R03220 or R06895.
9. Protoporphyrinogen IX <=> Protoporphyrin. Reaction R03222 or R09489 or R12605.
10. Protoporphyrin <=> Heme. Reaction R00310.

C5 isoprenoid biosynthesis, non-mevalonate pathway (module M00096, partly present):
1. D-Glyceraldehyde 3-phosphate + Pyruvate <=> 1-Deoxy-D-xylulose 5-phosphate. Pyruvate + D-Glyceraldehyde 3-phosphate <=> 1-Deoxy-D-xylulose 5-phosphate + CO2 (R05636, EC 2.2.1.7). Catalysed by 1-deoxy-D-xylulose-5-phosphate synthase: CK1_01960.
2. 1-Deoxy-D-xylulose 5-phosphate <=> 2-C-Methyl-D-erythritol 4-phosphate. 2-C-Methyl-D-erythritol 4-phosphate + NADP+ <=> 1-Deoxy-D-xylulose 5-phosphate + NADPH + H+ (R05688, EC 1.1.1.267). Catalysed by 1-deoxy-D-xylulose-5-phosphate reductoisomerase: CK1_31080.
3. 2-C-Methyl-D-erythritol 4-phosphate <=> 4-(Cytidine 5'-diphospho)-2-C-methyl-D-erythritol. 2-C-Methyl-D-erythritol 4-phosphate + CTP <=> 4-(Cytidine 5'-diphospho)-2-C-methyl-D-erythritol + Diphosphate (R05633, EC 2.7.7.60). Catalysed by 2-C-methyl-D-erythritol 4-phosphate cytidylyltransferase: CK1_20220.
4. 4-(Cytidine 5'-diphospho)-2-C-methyl-D-erythritol <=> 2-Phospho-4-(cytidine 5'-diphospho)-2-C-methyl-D-erythritol. 4-(Cytidine 5'-diphospho)-2-C-methyl-D-erythritol + ATP <=> 2-Phospho-4-(cytidine 5'-diphospho)-2-C-methyl-D-erythritol + ADP (R05634, EC 2.7.1.148). Catalysed by 4-diphosphocytidyl-2-C-methyl-D-erythritol kinase: CK1_13270.
5. 2-Phospho-4-(cytidine 5'-diphospho)-2-C-methyl-D-erythritol <=> 2-C-Methyl-D-erythritol 2,4-cyclodiphosphate. 2-Phospho-4-(cytidine 5'-diphospho)-2-C-methyl-D-erythritol <=> 2-C-Methyl-D-erythritol 2,4-cyclodiphosphate + CMP (R05637, EC 4.6.1.12). Catalysed by 2-C-methyl-D-erythritol 2,4-cyclodiphosphate synthase: CK1_19340.
6. 2-C-Methyl-D-erythritol 2,4-cyclodiphosphate <=> 1-Hydroxy-2-methyl-2-butenyl 4-diphosphate. 2-C-Methyl-D-erythritol 2,4-cyclodiphosphate + 2 Reduced ferredoxin <=> 1-Hydroxy-2-methyl-2-butenyl 4-diphosphate + H2O + 2 Oxidized ferredoxin (R08689, EC 1.17.7.1). Catalysed by (E)-4-hydroxy-3-methylbut-2-enyl-diphosphate synthase: CK1_00490. Alternatively: 1-Hydroxy-2-methyl-2-butenyl 4-diphosphate + H2O + Oxidized flavodoxin <=> 2-C-Methyl-D-erythritol 2,4-cyclodiphosphate + Reduced flavodoxin (R10859, EC 1.17.7.3). Catalysed by (E)-4-hydroxy-3-methylbut-2-enyl-diphosphate synthase: CK1_00490.
7. 1-Hydroxy-2-methyl-2-butenyl 4-diphosphate <=> Isopentenyl diphosphate. Reaction R05884.
8. Isopentenyl diphosphate <=> Dimethylallyl diphosphate. Reaction R01123.

PreQ1 biosynthesis, GTP => 7-Aminomethyl-7-deazaguanine (module M00988, partly present):
1. GTP <=> Formamidopyrimidine nucleoside triphosphate. Reaction R00428 (CK1_08060), as in step 1 of module M00126.
2. Formamidopyrimidine nucleoside triphosphate <=> 2,5-Diaminopyrimidine nucleoside triphosphate. Reaction R05046 (CK1_08060), as in step 2 of module M00126.
3. 2,5-Diaminopyrimidine nucleoside triphosphate <=> 2,5-Diamino-6-(5'-triphosphoryl-3',4'-trihydroxy-2'-oxopentyl)-amino-4-oxopyrimidine. Reaction R05048 (CK1_08060), as in step 3 of module M00126.
4. 2,5-Diamino-6-(5'-triphosphoryl-3',4'-trihydroxy-2'-oxopentyl)-amino-4-oxopyrimidine <=> 7,8-Dihydroneopterin 3'-triphosphate. Reaction R04639 (CK1_08060), as in step 4 of module M00126.
5. 7,8-Dihydroneopterin 3'-triphosphate <=> 6-Carboxy-5,6,7,8-tetrahydropterin. Reaction R09959.
6. 6-Carboxy-5,6,7,8-tetrahydropterin <=> 7-Carboxy-7-carbaguanine. 6-Carboxy-5,6,7,8-tetrahydropterin <=> 7-Carboxy-7-carbaguanine + Ammonia (R10002, EC 4.3.99.3). Catalysed by 7-carboxy-7-deazaguanine synthase: CK1_29300.
7. 7-Carboxy-7-carbaguanine <=> 7-Cyano-7-carbaguanine. 2 ATP + Ammonia + 7-Carboxy-7-carbaguanine <=> 2 AMP + 2 Diphosphate + 7-Cyano-7-carbaguanine (R09978, EC 6.3.4.20). Catalysed by 7-cyano-7-deazaguanine synthase: CK1_29280.
8. 7-Cyano-7-carbaguanine <=> 7-Aminomethyl-7-carbaguanine. 7-Aminomethyl-7-carbaguanine + 2 NADP+ <=> 7-Cyano-7-carbaguanine + 2 NADPH + 2 H+ (R07605, EC 1.7.1.13). Catalysed by 7-cyano-7-deazaguanine reductase: CK1_29270.

Thiamine biosynthesis, prokaryotes, AIR (+ DXP/tyrosine) => TMP/TPP (module M00127, partly present):
1. Sulfur-carrier protein <=> Adenylyl-[sulfur-carrier protein]. Reaction R07459.
2. Adenylyl-[sulfur-carrier protein] <=> Thiocarboxy-[sulfur-carrier protein]. [Enzyme]-S-sulfanylcysteine + Adenylyl-[sulfur-carrier protein] + Reduced acceptor <=> AMP + Thiocarboxy-[sulfur-carrier protein] + [Enzyme]-cysteine + Acceptor (R07461, EC 2.8.1.4). Catalysed by tRNA uracil 4-sulfurtransferase: CK1_35080.
3. New starting compound: L-Tyrosine <=> Iminoglycine. L-Tyrosine + S-Adenosyl-L-methionine + Reduced acceptor <=> Iminoglycine + 4-Cresol + 5'-Deoxyadenosine + L-Methionine + Acceptor (R10246, EC 4.1.99.19). Catalysed by 2-iminoacetate synthase: CK1_28860.
4. 1-Deoxy-D-xylulose 5-phosphate + Iminoglycine + Thiocarboxy-[sulfur-carrier protein] <=> 2-[(2R,5Z)-2-Carboxy-4-methylthiazol-5(2H)-ylidene]ethyl phosphate. 1-Deoxy-D-xylulose 5-phosphate + Iminoglycine + Thiocarboxy-[sulfur-carrier protein] <=> 2-[(2R,5Z)-2-Carboxy-4-methylthiazol-5(2H)-ylidene]ethyl phosphate + Sulfur-carrier protein + 2 H2O (R10247, EC 2.8.1.10). Catalysed by thiazole synthase: CK1_28850.
5. 2-[(2R,5Z)-2-Carboxy-4-methylthiazol-5(2H)-ylidene]ethyl phosphate <=> 2-(2-Carboxy-4-methylthiazol-5-yl)ethyl phosphate. Reaction R09977.
6. New starting compound: Aminoimidazole ribotide <=> 4-Amino-2-methyl-5-(phosphooxymethyl)pyrimidine. Aminoimidazole ribotide + S-Adenosyl-L-methionine <=> 4-Amino-2-methyl-5-(phosphooxymethyl)pyrimidine + 5'-Deoxyadenosine + L-Methionine + Formate + CO (R03472, EC 4.1.99.17). Catalysed by phosphomethylpyrimidine synthase: CK1_24050.
7. 4-Amino-2-methyl-5-(phosphooxymethyl)pyrimidine <=> 4-Amino-5-hydroxymethyl-2-methylpyrimidine diphosphate. Reaction R04509 (CK1_08250), as in step 3 of module M00899.
